Phosphatidylinositol phosphate metabolism in an organism or community that the file does not name
Subsystem of RECON4_modified (SysBioChalmers/EnzymeConstrained_humanModels), a genome-scale metabolic model of an organism or community that the file does not name. It holds 29 reactions and 26 genes.

reaction | equation | compartment | EC | gene rule | PMID
Glcn-Acylpi Mannosyltransferase, Endoplasmic Reticulum | 0.1 dolichyl-phosphate-D-mannose + glucosaminyl-acylphosphatidylinositol -> 0.1 dolichyl-phosphate + H+ + mgacpail heparan sulfate | endoplasmic reticulum | 1.1.1.44 | PIGM and PIGX | 11226175, 15635094
H2 Mannosyltransferase, Endoplasmic Reticulum | mgacpail heparan sulfate + 0.1 Dolichyl Phosphate D-Mannose, Human Uterine Homolog -> H+ + m2gacpail heparan sulfate + 0.1 Dolichyl Phosphate | endoplasmic reticulum | 4.6.1.2 | PIGV | 15623507
H3 Mannosyltransferase, Endoplasmic Reticulum | m2gacpail heparan sulfate + 0.1 Dolichyl Phosphate D-Mannose, Human Uterine Homolog -> H+ + m3gacpail heparan sulfate + 0.1 Dolichyl Phosphate | endoplasmic reticulum | - | PIGB | 8861954
Glcn-Acylpi Mannosyltransferase, Endoplasmic Reticulum | glucosaminyl-acylphosphatidylinositol + 0.1 Dolichyl Phosphate D-Mannose, Human Uterine Homolog -> H+ + mgacpail heparan sulfate + 0.1 Dolichyl Phosphate | endoplasmic reticulum | 1.1.1.44 | PIGM and PIGX | 11226175, 15635094
H5 Mannosyltransferase, Endoplasmic Reticulum | emgacpail heparan sulfate + 0.1 Dolichyl Phosphate D-Mannose, Human Uterine Homolog -> H+ + memgacpail heparan sulfate + 0.1 Dolichyl Phosphate | endoplasmic reticulum | - | PIGV | 15623507
B Mannosyltransferase, Endoplasmic Reticulum | memgacpail heparan sulfate + 0.1 Dolichyl Phosphate D-Mannose, Human Uterine Homolog -> H+ + m2emgacpail heparan sulfate + 0.1 Dolichyl Phosphate | endoplasmic reticulum | - | PIGB | 8861954
H6 Mannosyltransferase, Endoplasmic Reticulum | m2emgacpail heparan sulfate + 0.1 Dolichyl Phosphate D-Mannose, Human Uterine Homolog -> H+ + m3emgacpail heparan sulfate + 0.1 Dolichyl Phosphate | endoplasmic reticulum | - | PIGZ | 15208306
H7 Mannosyltransferase, Endoplasmic Reticulum | em2emgacpail heparan sulfate + 0.1 Dolichyl Phosphate D-Mannose, Human Uterine Homolog -> H+ + mem2emgacpail heparan sulfate + 0.1 Dolichyl Phosphate | endoplasmic reticulum | - | PIGZ | 15208306
M4B Phosphoethanolaminyl Transferase, Endoplasmic Reticulum | mem2emgacpail heparan sulfate + PE-LD pool -> 1,2-diacylglycerol-LD-TAG pool + Mannosyl-3-(Phosphoethanolaminyl-Mannosyl)-Glucosaminyl-Acylphosphatidylinositol (M4A)) | endoplasmic reticulum | - | PIGF and PIGG | 15208306, 15632136
M4A Transamidase, Endoplasmic Reticulum | glycophosphatidylinositol-(GPI)-anchored-protein-precursor + Mannosyl-3-(Phosphoethanolaminyl-Mannosyl)-Glucosaminyl-Acylphosphatidylinositol (M4A)) -> gpi + Mannosyl-3-(Phosphoethanolaminyl-Mannosyl)-Glucosaminyl-Acylphosphatidylinositol-Protein (M4A) | endoplasmic reticulum | 1.4.3.14 | PIGS and PIGU and PIGK and GPAA1 | 10727241, 11483512, 12802054, 15208306, 9356492, 9468317
H8 Mannosyltransferase, Endoplasmic Reticulum | 0.1 dolichyl-phosphate-D-mannose + gpi heparan sulfate -> 0.1 dolichyl-phosphate + H+ + Mannosyl-3-(Phosphoethanolaminyl-Mannosyl)-Glucosaminyl-Acylphosphatidylinositol (M4A) | endoplasmic reticulum | - | PIGZ | 15208306
H8 Mannosyltransferase, Endoplasmic Reticulum | 0.1 dolichyl-phosphate-D-mannose + gpi heparan sulfate -> 0.1 dolichyl-phosphate + H+ + HMA | endoplasmic reticulum | - | PIGZ | 15208306
Phosphatidylinositol-3,4-Bisphosphate 4-Phosphatase | H2O + phosphatidylinositol-4,5-bisphosphate <-> 1-phosphatidyl-1D-myo-inositol-5-phosphate + Pi | nucleus | 3.1.3.66 | - | 11756679, 7556092, 7567999, 9295334, 9356448
Phosphatidylinositol-3,4,5-Trisphosphate 3-Phosphatase | 1-phosphatidyl-1D-myo-inositol-5-phosphate + H2O <-> PI pool + Pi | nucleus | 3.1.3.67 | - | 7556092, 9367831
Phosphatidylinositol 3-Kinase | 1-phosphatidyl-1D-myo-inositol-5-phosphate + ATP -> ADP + H+ + phosphatidylinositol-3,5-bisphosphate | nucleus | 2.7.1.137 | PIK3C2A or PIK3C2B or PIK3C2G | 10358929, 11493657, 9043658, 9211928
1-Phosphatidylinositol 4-Kinase | 1-phosphatidyl-1D-myo-inositol-5-phosphate + ATP -> ADP + H+ + phosphatidylinositol-4,5-bisphosphate | Golgi apparatus | 2.7.1.67 | PI4KB or PI4KA | 10358929, 11493657, 7961848, 9211928
Phosphatidylinositol 3-Kinase | 1-phosphatidyl-1D-myo-inositol-5-phosphate + ATP -> ADP + H+ + phosphatidylinositol-4,5-bisphosphate | endoplasmic reticulum | 2.7.1.137 | PI4KB or PI4KA | 10358929, 11493657, 9043658, 9211928
1-Phosphatidylinositol-4-Phosphate 5-Kinase | ATP + 1-phosphatidyl-1D-myo-inositol-3-phosphate -> ADP + H+ + phosphatidylinositol-3,5-bisphosphate | Golgi apparatus | 2.7.1.68 | PIP5K1B or PIP5K1A or PIP5K1C | 10231032, 10358929, 11493657, 9211928
1-Phosphatidylinositol-4-Phosphate 5-Kinase | ATP + phosphatidylinositol-3,5-bisphosphate -> ADP + H+ + phosphatidylinositol-3,4,5-trisphosphate | Golgi apparatus | 2.7.1.68 | PIP5K1B or PIP5K1A or PIP5K1C | 10231032, 10358929, 11493657, 9211928
1-Phosphatidylinositol-4-Phosphate 5-Kinase | 1-phosphatidyl-1D-myo-inositol-3-phosphate + ATP -> ADP + H+ + phosphatidylinositol-3,5-bisphosphate | nucleus | 2.7.1.68 | - | 10231032, 10358929, 11493657, 9211928
1-Phosphatidylinositol-4-Phosphate 5-Kinase | 1-phosphatidyl-1D-myo-inositol-3-phosphate + ATP -> ADP + H+ + phosphatidylinositol-3,5-bisphosphate | endoplasmic reticulum | 2.7.1.68 | PIP4K2A or PIP4K2C or PIP4K2B or PIP4K2B | 10231032, 10358929, 11493657, 9211928
1-Phosphatidylinositol-4-Phosphate 5-Kinase | ATP + phosphatidylinositol-3,5-bisphosphate -> ADP + H+ + phosphatidylinositol-3,4,5-trisphosphate | endoplasmic reticulum | 2.7.1.68 | PIP4K2A or PIP4K2C or PIP4K2B or PIP4K2B | 10231032, 10358929, 11493657, 9211928
Phosphatidylinositol-3,4,5-Trisphosphate 3-Phosphatase | H2O + phosphatidylinositol-3,4,5-trisphosphate <-> phosphatidylinositol-3,5-bisphosphate + Pi | endoplasmic reticulum | 3.1.3.67 | TPTE2 | 7556092
Phosphatidylinositol-3,4,5-Trisphosphate 3-Phosphatase | H2O + phosphatidylinositol-3,4,5-trisphosphate -> 1D-myo-inositol-3,4-bisphosphate + Pi | cytosol | 3.1.3.67 | - | 7556092
Phospholipase D | H2O + PI pool <-> H+ + inositol + phosphatidate-LD-TAG pool | cytosol | 3.1.4.4 | PLD2 | 3135804
Phospholipase D | H2O + PI pool <-> H+ + phosphatidate-LD-TAG pool + inositol | Golgi apparatus | 3.1.4.4 | PLD1 | 3135804
Phospholipase D | H2O + PI pool <-> H+ + inositol + phosphatidate-LD-TAG pool | endoplasmic reticulum | 3.1.4.4 | PLD1 | 3135804
Phosphatidylinositol-3,4-Bisphosphate 4-Phosphatase | H2O + phosphatidylinositol-4,5-bisphosphate <-> Pi + 1-phosphatidyl-1D-myo-inositol-5-phosphate | mitochondria | 3.1.3.66 | OXSM | 11756679, 7556092, 7567999, 9295334, 9356448
1-Phosphatidylinositol 4-Kinase | ATP + 1-phosphatidyl-1D-myo-inositol-5-phosphate -> ADP + H+ + phosphatidylinositol-4,5-bisphosphate | mitochondria | 2.7.1.67 | PI4KB or PI4KA | 10358929, 11493657, 7961848, 9211928

Genes: PIGB, PIGM, PIGX, PIGV, PIGZ, PIGS, PIGU, PIGK, GPAA1, PIGF, PIGG, OXSM, PIP5K1B, PIP5K1A, PIP5K1C, PIP4K2A, PIP4K2C, PIP4K2B, PI4KB, PI4KA, PIK3C2A, PIK3C2B, PIK3C2G, TPTE2, PLD2, PLD1